# Cardiolipin Biosynthesis CL(14:0/16:0/20:0/20:3(5Z,8Z,11Z)) (SMP0082879, PW083897)

Organism: Caenorhabditis elegans
Category: Metabolic

## Description
Cardiolipin (CL) is an important component of the inner mitochondrial membrane where it constitutes about 20% of the total lipid composition. It is essential for the optimal function of numerous enzymes that are involved in mitochondrial energy metabolism (Wikipedia). Cardiolipin biosynthesis occurs mainly in the mitochondria, but there also exists an alternative synthesis route for CDP-diacylglycerol that takes place in the endoplasmic reticulum. This second route may supplement this pathway. All membrane-localized enzymes are coloured dark green in the image. First, dihydroxyacetone phosphate (or glycerone phosphate) from glycolysis is used by the cytosolic enzyme glycerol-3-phosphate dehydrogenase [NAD(+)] to synthesize sn-glycerol 3-phosphate. Second, the mitochondrial outer membrane enzyme glycerol-3-phosphate acyltransferase esterifies an acyl-group to the sn-1 position of sn-glycerol 3-phosphate to form 1-acyl-sn-glycerol 3-phosphate (lysophosphatidic acid or LPA). Third, the enzyme 1-acyl-sn-glycerol-3-phosphate acyltransferase converts LPA into phosphatidic acid (PA or 1,2-diacyl-sn-glycerol 3-phosphate) by esterifying an acyl-group to the sn-2 position of the glycerol backbone. PA is then transferred to the inner mitochondrial membrane to continue cardiolipin synthesis. Fourth, magnesium-dependent phosphatidate cytidylyltransferase catalyzes the conversion of PA into CDP-diacylglycerol. Fifth, CDP-diacylglycerol--glycerol-3-phosphate 3-phosphatidyltransferase synthesizes phosphatidylglycerophosphate (PGP). Sixth, phosphatidylglycerophosphatase and protein-tyrosine phosphatase dephosphorylates PGP to form phosphatidylglycerol (PG). Last, cardiolipin synthase catalyzes the synthesis of cardiolipin by transferring a phosphatidyl group from a second CDP-diacylglycerol to PG.

## Steps
1. NADH + Dihydroxyacetone phosphate + Hydrogen Ion => NAD + Glycerol 3-phosphate; enzyme: Glycerol-3-phosphate dehydrogenase [NAD(+)], cytoplasmic (gpdh-2)
2. Tetradecanoyl-CoA + Glycerol 3-phosphate => Coenzyme A + LPA(14:0/0:0); enzyme: Probable glycerol-3-phosphate acyltransferase, mitochondrial (acl-6)
3. Palmityl-CoA + LPA(14:0/0:0) => Coenzyme A + PA(14:0/16:0); enzyme: Putative 1-acyl-sn-glycerol-3-phosphate acyltransferase acl-1 (acl-1)
4. Transport: PA(14:0/16:0) [Mitochondrial Outer Membrane] => PA(14:0/16:0) [Mitochondrial Inner Membrane]
5. Cytidine triphosphate + PA(14:0/16:0) => CDP-DG(14:0/16:0) + Pyrophosphate; enzyme: Phosphatidate cytidylyltransferase (cdgs-1); EC 2.7.7.41
6. CDP-DG(14:0/16:0) + Glycerol 3-phosphate => PGP(14:0/16:0) + Cytidine monophosphate; enzyme: CDP-diacylglycerol--glycerol-3-phosphate 3-phosphatidyltransferase (pgs-1); EC 2.7.8.5
7. PGP(14:0/16:0) + Water => PG(14:0/16:0) + Phosphate; enzyme: Uncharacterized protein (F13D11.3)
8. PG(14:0/16:0) + CDP-DG(20:0/20:3(5Z,8Z,11Z)) => Cytidine monophosphate + CL(14:0/16:0/20:0/20:3(5Z,8Z,11Z)); enzyme: Probable cardiolipin synthase (CMP-forming) (crls-1)

## Linked pathways
Glycolysis via Dihydroxyacetone phosphate

## Proteins
Probable glycerol-3-phosphate dehydrogenase 2 (gpdh-2, P34517); Probable cardiolipin synthase (CMP-forming) (crls-1, O01916); Uncharacterized protein (F13D11.3, Q19388); CDP-diacylglycerol--glycerol-3-phosphate 3-phosphatidyltransferase (pgs-1, Q9BL79); Phosphatidate cytidylyltransferase (cdgs-1, P53439); Putative 1-acyl-sn-glycerol-3-phosphate acyltransferase acl-1 (acl-1, Q93841); Probable glycerol-3-phosphate acyltransferase, mitochondrial (acl-6, Q22949)

## Metabolites
CDP-DG(14:0/16:0); CDP-DG(20:0/20:3(5Z,8Z,11Z)); CL(14:0/16:0/20:0/20:3(5Z,8Z,11Z)); Coenzyme A; Cytidine monophosphate; Cytidine triphosphate; Dihydroxyacetone phosphate; Glycerol 3-phosphate; Hydrogen Ion; LPA(14:0/0:0); NAD; NADH; PA(14:0/16:0); PG(14:0/16:0); PGP(14:0/16:0); Palmityl-CoA; Phosphate; Pyrophosphate; Tetradecanoyl-CoA; Water

## References
PMID 22409430, PMID 28978773, PMID 26121959